KBase model GCF_000513295.1: beta-Alanine metabolism
Organism: Magnetospirillum gryphiswaldense MSR-1 v2
4 reactions and 9 genes.
The model file names no subsystems; reactions are grouped by the subsystem or pathway that their identifiers have in BiGG, VMH, KEGG or MetaCyc, so a group may be only a fragment of its pathway.

1. 3-Hydroxypropionyl-CoA hydro-lyase (rxn02181_c0), EC 4.2.1.116, 4.2.1.17
   3-Hydroxypropanoyl-CoA ⇌ H2O + Acrylyl-CoA  (cytosol)
   Genes: MGMSR_RS15360 and MGMSR_RS01050 and MGMSR_RS13515 and MGMSR_RS07345 and MGMSR_RS15365
   KEGG R03045

2. L-aspartate 1-carboxy-lyase (beta-alanine-forming) (rxn00346_c0), EC 4.1.1.11, 4.1.1.15
   L-Aspartate + H+ → CO2 + beta-Alanine  (cytosol)
   Genes: MGMSR_RS17490
   KEGG R00489

3. 3-aminopropanal:NAD+ oxidoreductase (rxn00653_c0), EC 1.2.1.-, 1.2.1.19, 1.2.1.3
   NADH + 2 H+ + beta-Alanine ⇌ H2O + NAD + 3-Aminopropanal  (cytosol)
   Genes: MGMSR_RS00980 and MGMSR_RS14505
   KEGG R00904

4. (R)-Pantoate:beta-alanine ligase (AMP-forming) (rxn01791_c0), EC 6.3.2.1
   ATP + beta-Alanine + Pantoate → PPi + AMP + 2 H+ + PAN  (cytosol)
   Genes: MGMSR_RS14240
   KEGG R02473